Path2Models BMID000000140409: genome-scale metabolic model of Shewanella oneidensis (strain MR-1)
Generated automatically from KEGG and MetaCyc with the SuBliMinaL Toolbox for the Path2Models project (PMID 24180668). The file also holds 1891 placeholder transport steps without genes, one for each metabolite, which are not listed.

The model has 1962 reactions, 3719 metabolites and 1570 genes. Metabolites by compartment: intracellular 1843, extracellular 1843, biomass 33.
The model assigns no subsystems; reactions are grouped by the KEGG pathway of their KEGG reaction, so a group may be only a fragment of its pathway. Arrows are two-way because the pipeline did not curate directions.

Subsystems (reactions, genes):
- Reactions with no subsystem: 776, 605
- Purine metabolism: 94, 124
- Pyrimidine metabolism: 77, 79
- Arginine and proline metabolism: 56, 71
- Cysteine and methionine metabolism: 44, 49
- Porphyrin and chlorophyll metabolism: 40, 52
- Glycolysis / Gluconeogenesis: 39, 72
- Pyruvate metabolism: 39, 69
- Glycine, serine and threonine metabolism: 36, 63
- Glyoxylate and dicarboxylate metabolism: 35, 67
- Valine, leucine and isoleucine degradation: 33, 34
- Fatty acid degradation: 33, 28
- Amino sugar and nucleotide sugar metabolism: 32, 41
- Phenylalanine, tyrosine and tryptophan biosynthesis: 32, 41
- Methane metabolism: 31, 67
- Ubiquinone and other terpenoid-quinone biosynthesis: 31, 35
- Carbon fixation pathways in prokaryotes: 30, 74
- Fatty acid biosynthesis: 30, 20
- Alanine, aspartate and glutamate metabolism: 30, 55
- Folate biosynthesis: 27, 32
- Citrate cycle (TCA cycle): 26, 45
- Butanoate metabolism: 26, 46
- One carbon pool by folate: 26, 26
- Pentose phosphate pathway: 25, 37
- Fatty acid elongation: 25, 11
- Valine, leucine and isoleucine biosynthesis: 24, 28
- Aminoacyl-tRNA biosynthesis: 23, 48
- Glycerophospholipid metabolism: 22, 31
- Carbon fixation in photosynthetic organisms: 21, 39
- Propanoate metabolism: 21, 30
- Starch and sucrose metabolism: 20, 24
- Glutathione metabolism: 20, 38
- Pantothenate and CoA biosynthesis: 20, 36
- Nitrogen metabolism: 19, 24
- Histidine metabolism: 19, 26
- Lipopolysaccharide biosynthesis: 18, 27
- Nicotinate and nicotinamide metabolism: 18, 27
- Tryptophan metabolism: 16, 11
- Terpenoid backbone biosynthesis: 16, 21
- Lysine biosynthesis: 16, 28
- Biotin metabolism: 16, 20
- Vitamin B6 metabolism: 15, 11
- Sulfur metabolism: 14, 23
- Peptidoglycan biosynthesis: 14, 22
- Selenocompound metabolism: 14, 18
- Phenylalanine metabolism: 13, 28
- Benzoate degradation: 12, 14
- Tyrosine metabolism: 12, 27
- Chlorocyclohexane and chlorobenzene degradation: 12, 5
- Thiamine metabolism: 12, 11
- Riboflavin metabolism: 12, 18
- Fructose and mannose metabolism: 11, 10
- Biosynthesis of unsaturated fatty acids: 11, 18
- alpha-Linolenic acid metabolism: 11, 11
- beta-Alanine metabolism: 10, 13
- Inositol phosphate metabolism: 8, 7
- Galactose metabolism: 8, 12
- Lysine degradation: 8, 8
- Glycerolipid metabolism: 8, 15
- Chloroalkane and chloroalkene degradation: 8, 7
- Steroid degradation: 8, 2
- Taurine and hypotaurine metabolism: 7, 14
- D-Glutamine and D-glutamate metabolism: 7, 21
- Styrene degradation: 7, 8
- Ascorbate and aldarate metabolism: 6, 3
- Geraniol degradation: 6, 8
- Streptomycin biosynthesis: 6, 14
- Aminobenzoate degradation: 5, 7
- Cyanoamino acid metabolism: 5, 12
- C5-Branched dibasic acid metabolism: 5, 14
- Pentose and glucuronate interconversions: 4, 7
- Polyketide sugar unit biosynthesis: 4, 12
- Lipoic acid metabolism: 4, 2
- Phenylpropanoid biosynthesis: 4, 3
- Synthesis and degradation of ketone bodies: 3, 5
- Biosynthesis of siderophore group nonribosomal peptides: 3, 4
- Glucosinolate biosynthesis: 3, 4
- Xylene degradation: 3, 3
- Fluorobenzoate degradation: 3, 2
- Arachidonic acid metabolism: 3, 4
- Toluene degradation: 3, 2
- Nitrotoluene degradation: 3, 3
- Limonene and pinene degradation: 3, 3
- Penicillin and cephalosporin biosynthesis: 2, 3
- Novobiocin biosynthesis: 2, 5
- Isoquinoline alkaloid biosynthesis: 2, 3
- Tropane, piperidine and pyridine alkaloid biosynthesis: 2, 5
- Dioxin degradation: 2, 3
- D-Alanine metabolism: 2, 4
- Naphthalene degradation: 2, 5
- Butirosin and neomycin biosynthesis: 2, 2
- Caprolactam degradation: 2, 4
- Glycosphingolipid biosynthesis - ganglio series: 2, 1
- Retinol metabolism: 2, 3
- Glycosaminoglycan degradation: 2, 1
- Polycyclic aromatic hydrocarbon degradation: 2, 1
- DDT degradation: 2, 1
- Benzoxazinoid biosynthesis: 1, 3
- Biosynthesis of vancomycin group antibiotics: 1, 4
- Tetracycline biosynthesis: 1, 1
- Aflatoxin biosynthesis: 1, 1
- Biosynthesis of type II polyketide products: 1, 1
- Zeatin biosynthesis: 1, 1
- Biosynthesis of ansamycins: 1, 1
- Phosphonate and phosphinate metabolism: 1, 1
- Ethylbenzene degradation: 1, 2
- Drug metabolism - other enzymes: 1, 1
- Linoleic acid metabolism: 1, 1

Biomass reaction BIOMASS_REACTION: glycine + L-tyrosine zwitterion + L-aspartate(1-) + L-lysinium(1+) + L-threonine zwitterion + L-isoleucine zwitterion + L-leucine zwitterion + L-valine zwitterion + L-argininium(1+) + L-asparagine zwitterion + glutamate(1-) + L-glutamine zwitterion + L-proline + L-histidine zwitterion + L-alanine zwitterion + L-serine + L-cysteine zwitterion + L-methionine zwitterion + L-phenylalanine + L-tryptophan zwitterion + AMP + GMP(3-) + CMP + UMP(2-) + dAMP + dGMP(2-) + dCMP(2-) + dTMP + glycogen + ATP => ADP + phosphate + biomass